One subsystem of BiGGr 562_29139, a genome-scale metabolic model of Escherichia coli (genome 562.29139): 24 reactions and 24 genes.
The model file names no subsystems; reactions are grouped by the subsystem or pathway that their identifiers have in BiGG, VMH, KEGG or MetaCyc, so a group may be only a fragment of its pathway.

1. 3-deoxy-D-arabino-heptulosonate 7-phosphate synthetase, EC 2.5.1.54
   D-erythrose 4-phosphate(2-) + H2O + phosphonatoenolpyruvate => 7-phospho-2-dehydro-3-deoxy-D-arabino-heptonate + phosphate  (cytosol)
   Genes: MJBMFKBN_02116 or MJBMFKBN_04166 or MJBMFKBN_03062

2. 3-dehydroquinate synthase, EC 4.2.3.4
   7-phospho-2-dehydro-3-deoxy-D-arabino-heptonate => 3-dehydroquinate + phosphate  (cytosol)
   Genes: MJBMFKBN_01204

3. 3-dehydroquinate dehydratase, irreversible, EC 4.2.1.10
   3-dehydroquinate => 3-dehydroshikimate + H2O  (cytosol)
   Genes: MJBMFKBN_03073

4. shikimate dehydrogenase, EC 1.1.1.25, 1.1.1.282
   3-dehydroshikimate + hydron + NADPH(4-) <=> NADP(3-) + shikimate  (cytosol)
   Genes: MJBMFKBN_01307 or MJBMFKBN_03074

5. Quinate dehydrogenase (NADP)
   NADP(3-) + (-)-quinic acid => 3-dehydroquinate + 2 hydron + NADPH(4-)  (cytosol)
   Genes: MJBMFKBN_03074

6. indole-3-glycerol-phosphate synthase, EC 4.1.1.48
   1-(2-carboxylatophenylamino)-1-deoxy-D-ribulose 5-phosphate(3-) + hydron => (1S,2R)-1-C-(indol-3-yl)glycerol 3-phosphate(2-) + CO2 + H2O  (cytosol)
   Genes: MJBMFKBN_03390

7. tryptophan synthase (indoleglycerol phosphate), EC 4.1.2.8, 4.2.1.20
   (1S,2R)-1-C-(indol-3-yl)glycerol 3-phosphate(2-) => glyceraldehyde 3-phosphate(2-) + 3H-indole  (cytosol)
   Genes: MJBMFKBN_03392 and MJBMFKBN_03391

8. Tryptophanase (L-tryptophan), EC 4.1.99.1
   H2O + L-tryptophan zwitterion <=> 3H-indole + ammonium + pyruvate  (cytosol)
   Genes: MJBMFKBN_00866

9. tryptophan synthase (indole), EC 4.2.1.122, 4.2.1.20
   3H-indole + L-serine => H2O + L-tryptophan zwitterion  (cytosol)
   Genes: MJBMFKBN_03392 and MJBMFKBN_03391

10. tryptophan synthase (indoleglycerol phosphate), EC 4.2.1.20
   (1S,2R)-1-C-(indol-3-yl)glycerol 3-phosphate(2-) + L-serine => glyceraldehyde 3-phosphate(2-) + H2O + L-tryptophan zwitterion  (cytosol)
   Genes: MJBMFKBN_03392 and MJBMFKBN_03391

11. prephenate dehydratase, EC 4.2.1.51, 4.2.1.91
   hydron + prephenate(2-) => CO2 + H2O + keto-phenylpyruvate  (cytosol)
   Genes: MJBMFKBN_02118

12. phenylalanine transaminase, EC 2.6.1.1, 2.6.1.5, 2.6.1.57
   2-oxoglutarate(2-) + L-phenylalanine zwitterion <=> L-glutamate(1-) + keto-phenylpyruvate  (cytosol)
   Genes: MJBMFKBN_00489 or MJBMFKBN_03845 or MJBMFKBN_00807

13. tyrosine transaminase, EC 2.6.1.1, 2.6.1.5, 2.6.1.57
   2-oxoglutarate(2-) + L-tyrosine <=> 3-(4-hydroxyphenyl)pyruvate + L-glutamate(1-)  (cytosol)
   Genes: MJBMFKBN_00489 or MJBMFKBN_03845 or MJBMFKBN_00807

14. shikimate kinase, EC 2.7.1.71
   ATP(4-) + shikimate => ADP(3-) + hydron + 3-phosphonatoshikimate(3-)  (cytosol)
   Genes: MJBMFKBN_01203 or MJBMFKBN_04516

15. 3-phosphoshikimate 1-carboxyvinyltransferase, EC 2.5.1.19
   phosphonatoenolpyruvate + 3-phosphonatoshikimate(3-) <=> 5-O-(1-carboxylatovinyl)-3-phosphonatoshikimate + phosphate  (cytosol)
   Genes: MJBMFKBN_03920

16. chorismate synthase, EC 4.2.3.5
   5-O-(1-carboxylatovinyl)-3-phosphonatoshikimate => chorismate(2-) + phosphate  (cytosol)
   Genes: MJBMFKBN_02361

17. anthranilate synthase, EC 4.1.3.27
   chorismate(2-) + L-glutamine => anthranilate + L-glutamate(1-) + hydron + pyruvate  (cytosol)
   Genes: MJBMFKBN_03389 and MJBMFKBN_03388

18. anthranilate phosphoribosyltransferase, EC 2.4.2.18
   anthranilate + 5-O-phosphonato-alpha-D-ribofuranosyl diphosphate(5-) => diphosphate(3-) + N-(5-phosphonato-beta-D-ribosyl)anthranilate  (cytosol)
   Genes: MJBMFKBN_03389

19. phosphoribosylanthranilate isomerase (irreversible), EC 5.3.1.24
   N-(5-phosphonato-beta-D-ribosyl)anthranilate => 1-(2-carboxylatophenylamino)-1-deoxy-D-ribulose 5-phosphate(3-)  (cytosol)
   Genes: MJBMFKBN_03390

20. acetyl-CoA:anthranilate acetyltransferase
   acetyl-CoA(4-) + anthranilate => N-acetylanthranilate + coenzyme A(4-)  (cytosol)
   Genes: MJBMFKBN_03254

21. chorismate mutase, EC 5.4.99.5
   chorismate(2-) => prephenate(2-)  (cytosol)
   Genes: MJBMFKBN_02118 or MJBMFKBN_02117

22. prephenate dehydrogenase, EC 1.3.1.12
   NAD(1-) + prephenate(2-) => 3-(4-hydroxyphenyl)pyruvate + CO2 + NADH(2-)  (cytosol)
   Genes: MJBMFKBN_02117

23. phospho-L-tyrosine phosphatase (periplasmic)
   H2O + O(4)-phosphonatotyrosine(2-) => phosphate + L-tyrosine  (periplasm)
   Genes: MJBMFKBN_00479

24. Quinate dehydrogenase, EC 1.1.1.24, 1.1.1.282
   NAD(1-) + (-)-quinic acid => 3-dehydroquinate + 2 hydron + NADH(2-)  (cytosol)
   Genes: MJBMFKBN_03074

Subsystem: Tyrosine, Tryptophan, and Phenylalanine Metabolism